iRhto1108C (ranaabarghout/kinGEMs): Cell Envelope Biosynthesis
Organism: an organism or community that the file does not name
60 reactions and 21 genes.
The model file names no subsystems; reactions are grouped by the subsystem or pathway that their identifiers have in BiGG, VMH, KEGG or MetaCyc, so a group may be only a fragment of its pathway.

1. glutamine-fructose-6-phosphate transaminase, EC 2.6.1.16
   D-fructose 6-phosphate + L-glutamine => alpha-D-glucosamine 6-phosphate + L-glutamate  (cytoplasm)
   Genes: rt3730 and GFA1

2. phosphoglucosamine mutase, EC 5.4.2.3
   alpha-D-glucosamine 1-phosphate <=> alpha-D-glucosamine 6-phosphate  (cytoplasm)
   Genes: PCM1

3. glutamate racemase, EC 5.1.1.3
   L-glutamate <=> D-Glutamate  (cytoplasm)
   Genes: rt4701

4. myo-inositol 1-phosphatase, EC 3.1.3.25
   H2O + 1D-myo-inositol 1-phosphate => myo-inositol + phosphate  (cytoplasm)
   Genes: INM2 or INM1

5. acyl-CoA thioesterase (n-C10:0), EC 3.1.2.2
   decanoyl-CoA + H2O => CoA + decanoate + H+  (peroxisome)
   Genes: TES1

6. acyl-CoA thioesterase (n-C12:0), EC 3.1.2.2
   lauroyl-CoA + H2O => CoA + laurate + H+  (peroxisome)
   Genes: TES1

7. acyl-CoA thioesterase (n-C16:0), EC 3.1.2.2
   H2O + palmitoyl-CoA => CoA + H+ + palmitate  (peroxisome)
   Genes: TES1

8. acyl-CoA thioesterase (n-C14:0), EC 3.1.2.2
   H2O + myristoyl-CoA => CoA + H+ + myristate  (peroxisome)
   Genes: TES1

9. acyl-CoA thioesterase (n-C18:0), EC 3.1.2.2
   H2O + stearoyl-CoA => CoA + H+ + stearate  (peroxisome)
   Genes: TES1

10. acyl-CoA thioesterase (n-C8:0), EC 3.1.2.2
   H2O + octanoyl-CoA => CoA + H+ + octanoate  (peroxisome)
   Genes: TES1

11. UTP-glucose-1-phosphate uridylyltransferase, EC 2.7.7.9
   D-glucose 1-phosphate + H+ + UTP <=> diphosphate + UDP-D-glucose  (cytoplasm)
   Genes: UGP1

12. UDP-D-glucose 6-dehydrogenase, EC 1.1.1.22
   H2O + 2 NAD + UDP-D-glucose => 3 H+ + 2 NADH + UDP-D-glucuronate  (cytoplasm)
   Genes: rt3408

13. acyl-CoA thioesterase (n-6:0), EC 3.1.2.2
   H2O + hexanoyl-CoA => CoA + H+ + hexanoate  (peroxisome)
   Genes: TES1

14. acyl-CoA thioesterase (n-16:1), EC 3.1.2.2
   H2O + palmitoleoyl-CoA => CoA + H+ + palmitoleate  (peroxisome)
   Genes: TES1

15. acyl-CoA thioesterase (n-18:1), EC 3.1.2.2
   H2O + oleoyl-CoA => CoA + H+ + oleate  (peroxisome)
   Genes: TES1

16. 3-oxoacyl-ACP reductase (n-C4:0), EC 1.1.1.100
   acetoacetyl-ACP + H+ + NADPH <=> 3-hydroxybutanoyl-ACP + NADP(+)  (cytoplasm)
   Genes: FAS2,FAS1 or OAR1_rt or OAR2_rt or OAR3_rt

17. 3-hydroxyacyl-thioester dehydratase (trans-but-2-enoyl-ACP), EC 4.2.1.58
   3-hydroxybutanoyl-ACP <=> trans-but-2-enoyl-ACP + H2O  (cytoplasm)
   Genes: FAS1

18. enoyl-ACP reductase (butanoyl-ACP), EC 2.3.1.86
   trans-but-2-enoyl-ACP + H+ + NADPH => butanoyl-ACP + NADP(+)  (cytoplasm)
   Genes: FAS1

19. 3-oxoacyl-ACP synthase (n-C6:0), EC 2.3.1.86
   butanoyl-ACP + H+ + malonyl-ACP => 3-Oxohexanoyl-ACP + ACP1 + CO2  (cytoplasm)
   Genes: FAS2,FAS1

20. 3-oxoacyl-ACP reductase (n-C6:0), EC 1.1.1.100, 2.3.1.-, 2.3.1.85
   3-Oxohexanoyl-ACP + H+ + NADPH <=> 3-hydroxyhexanoyl-ACP + NADP(+)  (cytoplasm)
   Genes: FAS2,FAS1 or OAR1_rt or OAR2_rt or OAR3_rt

21. 3-hydroxyacyl-thioester dehydratase (trans-hex-2-enoyl-ACP), EC 2.3.1.-, 2.3.1.85, 2.3.1.86
   3-hydroxyhexanoyl-ACP => H2O + trans-hex-2-enoyl-ACP  (cytoplasm)
   Genes: FAS1

22. enoyl-ACP reductase (hexanoyl-ACP), EC 2.3.1.86
   H+ + NADPH + trans-hex-2-enoyl-ACP => hexanoyl-ACP + NADP(+)  (cytoplasm)
   Genes: FAS1

23. 3-oxoacyl-ACP synthase (n-C8:0), EC 2.3.1.86
   H+ + hexanoyl-ACP + malonyl-ACP => 3-Oxooctanoyl-[acyl-carrier protein] + ACP1 + CO2  (cytoplasm)
   Genes: FAS2,FAS1

24. 3-oxoacyl-ACP reductase (n-C8:0), EC 1.1.1.100, 2.3.1.-, 2.3.1.85
   3-Oxooctanoyl-[acyl-carrier protein] + H+ + NADPH <=> (R)-3-Hydroxyoctanoyl-[acyl-carrier protein] + NADP(+)  (cytoplasm)
   Genes: FAS2,FAS1 or OAR1_rt or OAR2_rt or OAR3_rt

25. 3-hydroxyacyl-thioester dehydratase (trans-oct-2-enoyl-ACP), EC 2.3.1.-, 2.3.1.85, 2.3.1.86
   (R)-3-Hydroxyoctanoyl-[acyl-carrier protein] => H2O + trans-oct-2-enoyl-ACP  (cytoplasm)
   Genes: FAS1

26. enoyl-ACP reductase (n-C8:0), EC 2.3.1.86
   H+ + NADPH + trans-oct-2-enoyl-ACP => NADP(+) + octanoyl-ACP  (cytoplasm)
   Genes: FAS1

27. 3-oxoacyl-ACP reductase (n-C14:0), EC 1.1.1.100, 2.3.1.-, 2.3.1.85
   3-oxotetradecanoyl-ACP + H+ + NADPH <=> (R)-3-Hydroxytetradecanoyl-[acyl-carrier protein] + NADP(+)  (cytoplasm)
   Genes: FAS2,FAS1 or OAR1_rt or OAR2_rt or OAR3_rt

28. 3-hydroxyacyl-ACP dehydratase (n-C14:0), EC 2.3.1.-, 2.3.1.85, 2.3.1.86
   (R)-3-Hydroxytetradecanoyl-[acyl-carrier protein] => H2O + Trans-Tetradec-2-enoyl-[acyl-carrier protein]  (cytoplasm)
   Genes: FAS1

29. enoyl-ACP reductase (n-C14:0), EC 2.3.1.86
   H+ + NADPH + Trans-Tetradec-2-enoyl-[acyl-carrier protein] => Myristoyl-ACP + NADP(+)  (cytoplasm)
   Genes: FAS1

30. 3-oxoacyl-ACP synthase (n-C16:0), EC 2.3.1.86
   H+ + malonyl-ACP + Myristoyl-ACP => 3-oxohexadecanoyl-ACP + ACP1 + CO2  (cytoplasm)
   Genes: FAS2,FAS1

31. 3-oxoacyl-ACP reductase (n-C16:0), EC 1.1.1.100, 2.3.1.-, 2.3.1.85
   3-oxohexadecanoyl-ACP + H+ + NADPH <=> R-3-hydroxypalmitoyl-acyl-carrierprotein- + NADP(+)  (cytoplasm)
   Genes: FAS2,FAS1 or OAR1_rt or OAR2_rt or OAR3_rt

32. 3-hydroxyacyl-ACP dehydratase (n-C16:0), EC 2.3.1.-, 2.3.1.85, 2.3.1.86
   R-3-hydroxypalmitoyl-acyl-carrierprotein- => H2O + (2E)-Hexadecenoyl-ACP  (cytoplasm)
   Genes: FAS1

33. enoyl-ACP reductase (n-C16:0), EC 1.3.1.10
   H+ + NADPH + (2E)-Hexadecenoyl-ACP => NADP(+) + hexadecanoyl-ACP  (cytoplasm)
   Genes: FAS1

34. 3-oxoacyl-ACP reductase (n-C10:0), EC 1.1.1.100, 2.3.1.-, 2.3.1.85
   3-Oxodecanoyl-[acyl-carrier protein] + H+ + NADPH <=> (R)-3-Hydroxydecanoyl-[acyl-carrier protein] + NADP(+)  (cytoplasm)
   Genes: FAS2,FAS1 or OAR1_rt or OAR2_rt or OAR3_rt

35. 3-hydroxyacyl-ACP dehydratase (n-C10:0), EC 2.3.1.-, 2.3.1.85, 2.3.1.86
   (R)-3-Hydroxydecanoyl-[acyl-carrier protein] => H2O + Trans-Dec-2-enoyl-[acyl-carrier protein]  (cytoplasm)
   Genes: FAS1

36. enoyl-ACP reductase (n-C10:0), EC 2.3.1.86
   H+ + NADPH + Trans-Dec-2-enoyl-[acyl-carrier protein] => Decanoyl-ACP (n-C10:0ACP) + NADP(+)  (cytoplasm)
   Genes: FAS1

37. 3-oxoacyl-ACP synthase (n-C12:0), EC 2.3.1.86
   Decanoyl-ACP (n-C10:0ACP) + H+ + malonyl-ACP => 3-Oxododecanoyl-[acyl-carrier protein] + ACP1 + CO2  (cytoplasm)
   Genes: FAS2,FAS1

38. 3-oxoacyl-ACP reductase (n-C12:0), EC 1.1.1.100, 2.3.1.-, 2.3.1.85
   3-Oxododecanoyl-[acyl-carrier protein] + H+ + NADPH <=> (R)-3-Hydroxydodecanoyl-[acyl-carrier protein] + NADP(+)  (cytoplasm)
   Genes: FAS2,FAS1 or OAR1_rt or OAR2_rt or OAR3_rt

39. 3-hydroxyacyl-ACP dehydratase (n-C12:0), EC 2.3.1.-, 2.3.1.85, 2.3.1.86
   (R)-3-Hydroxydodecanoyl-[acyl-carrier protein] => H2O + Trans-Dodec-2-enoyl-[acyl-carrier protein]  (cytoplasm)
   Genes: FAS1

40. enoyl-ACP reductase (n-C12:0), EC 2.3.1.86
   H+ + NADPH + Trans-Dodec-2-enoyl-[acyl-carrier protein] => Dodecanoyl-ACP + NADP(+)  (cytoplasm)
   Genes: FAS1

41. 3-oxoacyl-ACP synthase (n-C14:0), EC 2.3.1.86
   Dodecanoyl-ACP + H+ + malonyl-ACP => 3-oxotetradecanoyl-ACP + ACP1 + CO2  (cytoplasm)
   Genes: FAS2,FAS1

42. 3-oxoacyl-ACP reductase (n-C18:0), EC 1.1.1.100
   3-Oxooctadecanoyl-[acyl-carrier protein] + H+ + NADPH <=> (R)-3-Hydroxyoctadecanoyl-[acyl-carrier protein] + NADP(+)  (cytoplasm)
   Genes: FAS2,FAS1 or OAR1_rt or OAR2_rt or OAR3_rt

43. 3-hydroxyacyl-ACP dehydratase (n-C18:0), EC 2.3.1.-, 4.2.1.-, 4.2.1.61
   (R)-3-Hydroxyoctadecanoyl-[acyl-carrier protein] => H2O + Trans-octadec-2-enoyl-[acyl-carrier protein]  (cytoplasm)
   Genes: FAS1

44. enoyl-ACP reductase (n-C18:0), EC 1.3.1.10
   H+ + NADPH + Trans-octadec-2-enoyl-[acyl-carrier protein] => NADP(+) + Stearoyl-[acyl-carrier protein]  (cytoplasm)
   Genes: FAS1

45. 3-oxoacyl-ACP synthase (n-C18:0), EC 2.3.1.41
   H+ + malonyl-ACP + hexadecanoyl-ACP => 3-Oxooctadecanoyl-[acyl-carrier protein] + ACP1 + CO2  (cytoplasm)
   Genes: FAS2,FAS1

46. 3-oxoacyl-ACP synthase (n-C10:0), EC 2.3.1.86
   H+ + malonyl-ACP + octanoyl-ACP => 3-Oxodecanoyl-[acyl-carrier protein] + ACP1 + CO2  (cytoplasm)
   Genes: FAS2,FAS1

47. GPD-D-mannose dehydratase, EC 4.2.1.47
   GDP-alpha-D-mannose => GDP-4-dehydro-6-deoxy-D-mannose + H2O  (cytoplasm)
   Genes: rt2621 or rt3255

48. dTDP-4-dehydrorhamnose reductase, EC 1.1.1.133
   dTDP-4-dehydro-6-deoxy-L-mannose + H+ + NADPH => dTDP-L-rhamnose + NADP(+)  (cytoplasm)
   Genes: rt3425

49. acyl-CoA thioesterase (n-C12:0), EC 3.1.2.2
   lauroyl-CoA + H2O => CoA + laurate + H+  (cytoplasm)
   Genes: rt4680

50. acyl-CoA thioesterase (n-C16:0), EC 3.1.2.2
   H2O + palmitoyl-CoA => CoA + H+ + palmitate  (cytoplasm)
   Genes: rt4680 or rt0088

51. acyl-CoA thioesterase (n-C14:0), EC 3.1.2.2
   H2O + myristoyl-CoA => CoA + H+ + myristate  (cytoplasm)
   Genes: rt4680

52. acyl-CoA thioesterase (n-C18:0), EC 3.1.2.2
   H2O + stearoyl-CoA => CoA + H+ + stearate  (cytoplasm)
   Genes: rt4680 or rt0088

53. acyl-CoA thioesterase (n-16:1), EC 3.1.2.2
   H2O + palmitoleoyl-CoA => CoA + H+ + palmitoleate  (cytoplasm)
   Genes: rt4680 or rt0088

54. acyl-CoA thioesterase (n-18:1), EC 3.1.2.2
   H2O + oleoyl-CoA => CoA + H+ + oleate  (cytoplasm)
   Genes: rt4680 or rt0088

55. 3-hydroxyacyl-thioester dehydratase (trans-but-2-enoyl-ACP), EC 4.2.1.-
   3-hydroxybutanoyl-ACP <=> trans-but-2-enoyl-ACP + H2O  (mitochondrion)
   Genes: AYR1_rt

56. enoyl-ACP reductase (butanoyl-ACP), EC 1.3.1.10
   trans-but-2-enoyl-ACP + H+ + NADPH => butanoyl-ACP + NADP(+)  (mitochondrion)
   Genes: ETR1

57. 3-hydroxyacyl-thioester dehydratase (trans-hex-2-enoyl-ACP), EC 4.2.1.-
   3-hydroxyhexanoyl-ACP <=> H2O + trans-hex-2-enoyl-ACP  (mitochondrion)
   Genes: AYR1_rt

58. enoyl-ACP reductase (hexanoyl-ACP), EC 1.3.1.10
   H+ + NADPH + trans-hex-2-enoyl-ACP => hexanoyl-ACP + NADP(+)  (mitochondrion)
   Genes: ETR1

59. 3-hydroxyacyl-thioester dehydratase (trans-oct-2-enoyl-ACP), EC 4.2.1.-
   (R)-3-Hydroxyoctanoyl-[acyl-carrier protein] <=> H2O + trans-oct-2-enoyl-ACP  (mitochondrion)
   Genes: AYR1_rt

60. enoyl-ACP reductase (n-C8:0), EC 1.3.1.10
   H+ + NADPH + trans-oct-2-enoyl-ACP => NADP(+) + octanoyl-ACP  (mitochondrion)
   Genes: ETR1